AGORA 1.03 Lautropia mirabilis ATCC 51599: Biotin metabolism
Organism: Lautropia mirabilis ATCC 51599
5 reactions and 7 genes.

1. Biotin sulfoxide reductase
   d-biotin d-sulfoxide + H+ + NADH → Biotin + H2O + NAD+  (cytosol)
   Genes: g.3587.peg.701 or g.3587.peg.584

2. Biotin sulfoxide reductase, EC 1.-.-.-
   d-biotin d-sulfoxide + H+ + NADPH → Biotin + H2O + NADP+  (cytosol)
   Genes: g.3587.peg.701 or g.3587.peg.584

3. biotin-carboxyl-carrier-protein:carbon-dioxide ligase (ADP-forming)
   Holocarboxylase (biotin covalent bound to Lys residue of apoC) + ATP + Bicarbonate → ADP + Carboxybiotin-carboxyl-carrier protein + H+ + phosphate  (cytosol)
   Genes: g.3587.peg.2494 and g.3587.peg.352 and g.3587.peg.2554 and unknown gene

4. Biotin synthase, EC 2.8.1.6
   S-Adenosyl-L-methionine + Dethiobiotin + Sulfur → Biotin + 5-Deoxyadenosine + H+ + L-methionine  (cytosol)
   Genes: 887898.3.peg.2325

5. Enoyl-ACP-reductase (FabI)
   Enoylpimeloyl-ACP methyl ester + H+ + NADPH → NADP+ + Pimeloyl-ACP methyl ester  (cytosol)
   Genes: 887898.3.peg.1485